Phenylalanine metabolism in Propionibacterium freudenreichii subsp. shermanii (strain ATCC 9614 / CIP 103027 / CIRM-BIA1)
Subsystem of Path2Models BMID000000141126, a genome-scale metabolic model of Propionibacterium freudenreichii subsp. shermanii (strain ATCC 9614 / CIP 103027 / CIRM-BIA1). It holds 10 reactions and 8 genes.
The model assigns no subsystems; reactions are grouped by the KEGG pathway of their KEGG reaction, so a group may be only a fragment of its pathway. Arrows are two-way because the pipeline did not curate directions.

- H2O + dioxygen + phenylethylamine ⇌ NH4(+) + hydrogen peroxide + phenylacetaldehyde in the intracellular. Phenethylamine:oxygen oxidoreductase (deaminating) (EC 1.4.3.21, 1.4.3.22, 1.4.3.4, 1.4.3.6), encoded by PFREUD_20440.
- H2O + D-phenylalanine zwitterion + an oxidized electron acceptor ⇌ NH4(+) + keto-phenylpyruvate + AH2 in the intracellular. D-phenylalanine:acceptor oxidoreductase (deaminating) (EC 1.4.99.1), encoded by PFREUD_21840.
- H2O + NAD(+) + L-phenylalanine ⇌ H(+) + NADH(2-) + NH4(+) + keto-phenylpyruvate in the intracellular. L-phenylalanine:NAD+ oxidoreductase (deaminating) (EC 1.4.1.20, 1.4.1.9), encoded by PFREUD_09460 or PFREUD_11780.
- H(+) + NADH(2-) + dioxygen + (2E)-3-phenylprop-2-enoate ⇌ (2E)-3-(cis-5,6-dihydroxycyclohexa-1,3-dien-1-yl)prop-2-enoate + NAD(+) in the intracellular. trans-cinnamate,NADH:oxygen oxidoreductase (2,3-hydroxylating) (EC 1.14.12.19), encoded by PFREUD_14960.
- H(+) + NADH(2-) + 3-phenylpropionate + dioxygen ⇌ 3-(cis-5,6-dihydroxycyclohexa-1,3-dienyl)propanoate + NAD(+) in the intracellular. 3-phenylpropanoate,NADH:oxygen oxidoreductase (2,3-hydroxylating) (EC 1.14.12.19), encoded by PFREUD_14960.
- H2O + dioxygen + L-phenylalanine ⇌ NH4(+) + keto-phenylpyruvate + hydrogen peroxide in the intracellular. L-Phenylalanine:oxygen oxidoreductase (deaminating) (EC 1.4.3.2), encoded by PFREUD_09460 or PFREUD_11780.
- 2-oxoglutarate + L-phenylalanine ⇌ keto-phenylpyruvate + L-glutamate in the intracellular. L-Phenylalanine:2-oxoglutarate aminotransferase (EC 2.6.1.1, 2.6.1.24, 2.6.1.42, 2.6.1.5, 2.6.1.57, 2.6.1.58, 2.6.1.60, 2.6.1.7, 2.6.1.9), encoded by PFREUD_09460 or PFREUD_11780.
- pyruvate + L-phenylalanine ⇌ keto-phenylpyruvate + L-alanine zwitterion in the intracellular. L-phenylalanine:pyruvate aminotransferase (EC 2.6.1.58), encoded by PFREUD_09460 or PFREUD_11780.
- benzoate + glycine ⇌ N-benzoylglycine + H2O in the intracellular. N-Benzoylglycine amidohydrolase (EC 3.5.1.32), encoded by PFREUD_00340 or PFREUD_16390.
- H2O + 2,3-didehydroadipoyl-CoA ⇌ 3-hydroxyadipyl-CoA in the intracellular. (3S)-3-hydroxyacyl-CoA hydro-lyase (EC 4.2.1.17), encoded by PFREUD_06950.

Genes: PFREUD_20440, PFREUD_09460, PFREUD_11780, PFREUD_21840, PFREUD_14960, PFREUD_00340, PFREUD_16390, PFREUD_06950